AGORA2 Akkermansia sp KLE1798: Pentose phosphate pathway
Organism: Akkermansia sp KLE1798
12 reactions and 9 genes.

- ATP + 2-deoxy-D-ribose -> 2-deoxy-D-ribose 5-phosphate(2-) + ADP + H+ in the cytosol. Deoxyribokinase (EC 2.7.1.15), encoded by HMPREF3039_RS00785.
- 2-Dehydro-3-deoxy-D-gluconate 6-phosphate <-> Glyceraldehyde 3-phosphate + Pyruvate in the cytosol. 2-dehydro-3-deoxy-D-gluconate-6-phosphate (EC 4.1.2.14), encoded by HMPREF3039_RS12660 and HMPREF3039_RS12660.
- Glyceraldehyde 3-phosphate + Sedoheptulose 7-phosphate <-> D-Erythrose 4-phosphate + D-Fructose 6-phosphate in the cytosol. Transaldolase (EC 2.2.1.2), no gene assigned.
- Sedoheptulose 1,7-bisphosphate <-> Dihydroxyacetone phosphate + D-Erythrose 4-phosphate in the cytosol. Sedoheptulose 1,7-bisphosphate D-glyceraldehyde-3-phosphate-lyase (EC 4.1.2.13), encoded by HMPREF3039_RS02540.
- D-Erythrose 4-phosphate + D-xylulose 5-phosphate(2-) <-> D-Fructose 6-phosphate + Glyceraldehyde 3-phosphate in the cytosol. Transketolase (EC 2.2.1.1), encoded by HMPREF3039_RS08585.
- alpha-D-Ribose 5-phosphate + D-xylulose 5-phosphate(2-) <-> Glyceraldehyde 3-phosphate + Sedoheptulose 7-phosphate in the cytosol. Transketolase (EC 2.2.1.1), encoded by HMPREF3039_RS08585.
- ATP + Sedoheptulose 7-phosphate -> ADP + H+ + Sedoheptulose 1,7-bisphosphate in the cytosol. ATPSedoheptulose 7-phosphate 1-phosphotransferase (EC 2.7.1.11), encoded by HMPREF3039_RS05705 or HMPREF3039_RS03855.
- Gluconolactone + H2O <-> D-gluconate + H+ in the cytosol. D-Glucono-1,5-lactone lactonohydrolase (EC 3.1.1.17), encoded by HMPREF3039_RS12805.
- ATP + D-ribose -> ADP + H+ + alpha-D-Ribose 5-phosphate in the cytosol. Ribokinase (EC 2.7.1.15), encoded by HMPREF3039_RS00785.
- ATP + alpha-D-Ribose 5-phosphate <-> AMP + H+ + 5-Phospho-alpha-D-ribose 1-diphosphate in the cytosol. Phosphoribosylpyrophosphate Synthetase (EC 2.7.6.1), encoded by HMPREF3039_RS05640.
- alpha-D-Ribose 5-phosphate <-> D-ribulose 5-phosphate(2-) in the cytosol. Ribose-5-Phosphate Isomerase (EC 5.3.1.6), no gene assigned.
- D-ribulose 5-phosphate(2-) <-> D-xylulose 5-phosphate(2-) in the cytosol. Ribulose 5-Phosphate 3-Epimerase (EC 5.1.3.1), encoded by HMPREF3039_RS09220.